One subsystem of output_orthofinder_from_sf301 (PaulineGHG/aucomana), a genome-scale metabolic model of an organism or community that the file does not name: 6 reactions and 5 genes.

1. anthranilate synthase component I
   chorismate + L-glutamine ⇌ H+ + anthranilate + L-glutamate + pyruvate  (cytosol)
   Genes: EcHS_A1373

2. anthranilate synthase component II, glutamine amidotransferase and phosphoribosylanthranilate transferase
   N-(5-phosphoribosyl)-anthranilate + diphosphate ⇌ anthranilate + 5-phospho-α-D-ribose 1-diphosphate  (cytosol)
   Genes: EcHS_A1372

3. N-(5-phosphoribosyl)anthranilate isomerase and indole-3-glycerolphosphate synthetase
   N-(5-phosphoribosyl)-anthranilate → 1-(2-carboxyphenylamino)-1-deoxy-D-ribulose 5-phosphate  (cytosol)
   Genes: EcHS_A1371

4. N-(5-phosphoribosyl)anthranilate isomerase and indole-3-glycerolphosphate synthetase
   H+ + 1-(2-carboxyphenylamino)-1-deoxy-D-ribulose 5-phosphate → (1S,2R)-1-C-(indol-3-yl)glycerol 3-phosphate + CO2 + H2O  (cytosol)
   Genes: EcHS_A1371

5. tryptophan synthase, alpha protein
   (1S,2R)-1-C-(indol-3-yl)glycerol 3-phosphate ⇌ indole + D-glyceraldehyde 3-phosphate  (cytosol)
   Genes: (EcHS_A1370) or (EcHS_A1369)

6. tryptophan synthase, alpha protein
   L-serine + indole → L-tryptophan + H2O  (cytosol)
   Genes: (EcHS_A1370) or (EcHS_A1369)

Genes: EcHS_A1373, EcHS_A1371, EcHS_A1372, EcHS_A1370, EcHS_A1369

Subsystem: L-tryptophan biosynthesis